One subsystem of NT5003 (franciscozorrilla/melanie_screen_GEMs), a genome-scale metabolic model of an organism or community that the file does not name: 3 reactions and 1 gene.
The model file names no subsystems; reactions are grouped by the subsystem or pathway that their identifiers have in BiGG, VMH, KEGG or MetaCyc, so a group may be only a fragment of its pathway.

reaction | equation | compartment | EC | gene rule | PMID
HPA permease | H+ [periplasm] + 3 Hydroxyphenylacetic acid [periplasm] → H+ [cytosol] + 3 Hydroxyphenylacetic acid [cytosol] | several | - | - | -
HPA monooxygenase | H+ + NADH + O2 + 3 Hydroxyphenylacetic acid → H2O + NAD+ + 3-4-Dihydroxyphenylacetate | cytosol | 1.14.14.9 | - | -
Phenylacetic acid transport via outer membrane porin | Phenylacetic acid [extracellular space] ⇌ Phenylacetic acid [periplasm] | several | - | NZ_CP069563_1_550 | -

Subsystem: Aromatic Acid Breakdown